Metabolic pathways - Butyricimonas faecihominis (part 4 of 5)
KEGG pathway bfh01100
Organism: Butyricimonas faecihominis (Prokaryotes > Bacteria > Bacteroidota > Butyricimonas)
Projected from a reference pathway through KEGG orthologs, so not all of it need apply to this organism.

[Further reactions]
* Coenzyme M 7-mercaptoheptanoylthreonine-phosphate heterodisulfide <=> Coenzyme B + Coenzyme M. Coenzyme B + Coenzyme M + 2 Oxidized ferredoxin <=> Coenzyme M 7-mercaptoheptanoylthreonine-phosphate heterodisulfide + 2 Reduced ferredoxin + 2 H+ (R11931, EC 1.8.7.3). Catalysed by heterodisulfide reductase subunit A2: F1611_02855; heterodisulfide reductase subunit B2: F1611_02860; heterodisulfide reductase subunit C2: F1611_02865.
* Coenzyme M 7-mercaptoheptanoylthreonine-phosphate heterodisulfide <=> Coenzyme B + Coenzyme M. Coenzyme B + Coenzyme M + 2 Coenzyme F420 + 2 Reduced ferredoxin + 2 H+ <=> Coenzyme M 7-mercaptoheptanoylthreonine-phosphate heterodisulfide + 2 Reduced coenzyme F420 + 2 Oxidized ferredoxin (R11928, EC 1.8.98.4). Catalysed by heterodisulfide reductase subunit A2: F1611_02855; heterodisulfide reductase subunit B2: F1611_02860; heterodisulfide reductase subunit C2: F1611_02865.
* Coenzyme M 7-mercaptoheptanoylthreonine-phosphate heterodisulfide <=> Coenzyme B + Coenzyme M. Coenzyme B + Coenzyme M + 2 Reduced ferredoxin + 2 H+ <=> Coenzyme M 7-mercaptoheptanoylthreonine-phosphate heterodisulfide + 2 Oxidized ferredoxin + 2 Hydrogen (R11943, EC 1.8.98.5). Catalysed by heterodisulfide reductase subunit A2: F1611_02855; heterodisulfide reductase subunit B2: F1611_02860; heterodisulfide reductase subunit C2: F1611_02865.
* Coenzyme M 7-mercaptoheptanoylthreonine-phosphate heterodisulfide <=> Coenzyme B + Coenzyme M. Coenzyme B + Coenzyme M + 2 Reduced ferredoxin + 2 CO2 + 2 H+ <=> Coenzyme M 7-mercaptoheptanoylthreonine-phosphate heterodisulfide + 2 Oxidized ferredoxin + 2 Formate (R11944, EC 1.8.98.6). Catalysed by heterodisulfide reductase subunit A2: F1611_02855; heterodisulfide reductase subunit B2: F1611_02860; heterodisulfide reductase subunit C2: F1611_02865.
* Anthraniloyl-CoA <=> 2-Methylquinolin-4-ol. Anthraniloyl-CoA + 2 Malonyl-CoA <=> 2-Methylquinolin-4-ol + 3 CO2 + 3 CoA (R12049, EC 2.3.1.-). Catalysed by acyl carrier protein: F1611_16880, F1611_18810, F1611_19185, F1611_19235.
* Indoleglycerol phosphate <=> Indole. Indoleglycerol phosphate <=> Indole + D-Glyceraldehyde 3-phosphate (R02340, EC 4.2.1.20). Catalysed by tryptophan synthase beta chain: F1611_11560.
* 5,10-Methylenetetrahydrofolate <=> 5-Methyltetrahydrofolate. 5-Methyltetrahydrofolate + NAD+ <=> 5,10-Methylenetetrahydrofolate + NADH + H+ (R07168, EC 1.5.1.54). Catalysed by methylenetetrahydrofolate reductase (NADH): metF (F1611_05030).
* 2-Oxo-3-hydroxy-4-phosphobutanoate <=> O-Phospho-4-hydroxy-L-threonine. O-Phospho-4-hydroxy-L-threonine + 2-Oxoglutarate <=> 2-Oxo-3-hydroxy-4-phosphobutanoate + L-Glutamate (R05085, EC 2.6.1.52). Catalysed by phosphoserine aminotransferase: serC.
* Thiamin monophosphate <=> Thiamine. Thiamin monophosphate + H2O <=> Thiamine + Orthophosphate (R02135, EC 3.1.3.1, 3.1.3.100). Catalysed by alkaline phosphatase: F1611_10470, F1611_13070; ribosome biogenesis GTPase / thiamine phosphate phosphatase: rsgA (F1611_01940), rsgA (F1611_15025).
* 2-trans,6-trans-Farnesal <=> Farnesoic acid. 2-trans,6-trans-Farnesal + NAD+ + H2O <=> Farnesoic acid + NADH + H+ (R08146, EC 1.2.1.3). Catalysed by aldehyde dehydrogenase (NAD+): F1611_08400.
* (Gal)1 (GlcNAc)2 (S)1 <=> (Gal)1 (GlcNAc)1 (S)1. G13074 + H2O <=> G01391 + N-Acetyl-D-glucosamine (R07809, EC 3.2.1.52). Catalysed by hexosaminidase: F1611_08110.
* (Gal)1 (GlcNAc)2 (S)2 <=> (Gal)1 (GlcNAc)1 (S)1. G13073 + H2O <=> G01391 + N-Acetyl-D-glucosamine 6-sulfate (R07810, EC 3.2.1.52). Catalysed by hexosaminidase: F1611_08110.
* 7,8-Dihydroneopterin 3'-triphosphate <=> 6-Pyruvoyltetrahydropterin. 7,8-Dihydroneopterin 3'-triphosphate <=> 6-Pyruvoyltetrahydropterin + Triphosphate (R04286, EC 4.2.3.12). Catalysed by 6-pyruvoyltetrahydropterin/6-carboxytetrahydropterin synthase: F1611_07580.
* L-Serine <=> O-Acetyl-L-serine. L-Serine + Acetyl-CoA <=> O-Acetyl-L-serine + CoA (R00586, EC 2.3.1.30). Catalysed by serine O-acetyltransferase: F1611_02960.
* dUTP <=> dUMP. dUTP + H2O <=> dUMP + Diphosphate (R02100, EC 3.6.1.23). Catalysed by dUTP diphosphatase: F1611_16400.
* dUMP <=> dTMP. dUMP + 5,10-Methylenetetrahydrofolate <=> Dihydrofolate + dTMP (R02101, EC 2.1.1.45). Catalysed by thymidylate synthase: F1611_01200.
* Ammonia <=> L-Glutamine. ATP + L-Glutamate + Ammonia <=> ADP + Orthophosphate + L-Glutamine (R00253, EC 6.3.1.2). Catalysed by glutamine synthetase: F1611_03975, F1611_11930.
* Chorismate <=> Anthranilate. Chorismate + Ammonia <=> Anthranilate + Pyruvate + H2O (R00985, EC 4.1.3.27). Catalysed by anthranilate synthase component II: F1611_04140.
* Chorismate <=> Anthranilate. Chorismate + L-Glutamine <=> Anthranilate + Pyruvate + L-Glutamate (R00986, EC 4.1.3.27). Catalysed by anthranilate synthase component II: F1611_04140.
* Indoleglycerol phosphate <=> L-Tryptophan. L-Serine + Indoleglycerol phosphate <=> L-Tryptophan + D-Glyceraldehyde 3-phosphate + H2O (R02722, EC 4.2.1.20). Catalysed by tryptophan synthase beta chain: F1611_11560.
* (2R)-3-Sulfolactate <=> 3-Sulfopyruvate. (2R)-3-Sulfolactate + NAD+ <=> 3-Sulfopyruvate + NADH + H+ (R07136, EC 1.1.1.37). Catalysed by malate dehydrogenase: mdh.
* N-Acetylornithine <=> L-Ornithine. N-Acetylornithine + H2O <=> Acetate + L-Ornithine (R00669, EC 3.5.1.16). Catalysed by acetylornithine deacetylase: F1611_18045.
* L-Arginine <=> L-Ornithine + Urea. L-Arginine + H2O <=> L-Ornithine + Urea (R00551, EC 3.5.3.1). Catalysed by arginase: F1611_10540.
* L-Tyrosine <=> 3-(4-Hydroxyphenyl)pyruvate. L-Tyrosine + 2-Oxoglutarate <=> 3-(4-Hydroxyphenyl)pyruvate + L-Glutamate (R00734, EC 2.6.1.1, 2.6.1.9). Catalysed by aspartate aminotransferase: F1611_00575, F1611_16130; histidinol-phosphate aminotransferase: F1611_01225, hisC.
* Propanoyl-CoA <=> Propenoyl-CoA. Electron-transferring flavoprotein + Propanoyl-CoA <=> Reduced electron-transferring flavoprotein + Propenoyl-CoA (R04432, EC 1.3.8.1). Catalysed by butyryl-CoA dehydrogenase: F1611_19315.
* (GalNAc)2 (GlcA)1 (S)1 <=> DWA-2. G13043 + H2O <=> DWA-2 + N-Acetylgalactosamine (R07824, EC 3.2.1.35). Catalysed by hyaluronoglucosaminidase: F1611_03955.
* L-Serine <=> Pyruvate. L-Serine <=> Pyruvate + Ammonia (R00220, EC 4.3.1.17). Catalysed by L-serine dehydratase: F1611_08015.
* 3-Aminopropanal <=> beta-Alanine. 3-Aminopropanal + NAD+ + H2O <=> beta-Alanine + NADH + H+ (R00904, EC 1.2.1.3). Catalysed by aldehyde dehydrogenase (NAD+): F1611_08400.
* 8-Amino-7-(carboxyamino)nonanoate <=> Dethiobiotin. 8-Amino-7-(carboxyamino)nonanoate + ATP <=> Dethiobiotin + ADP + Orthophosphate (R12934, EC 6.3.3.3). Catalysed by dethiobiotin synthetase: bioD.
* S-Adenosyl-L-methionine <=> S-Adenosyl-L-homocysteine. S-Adenosyl-L-methionine + DNA cytosine <=> S-Adenosyl-L-homocysteine + 5-Methylcytosine in DNA (R04858, EC 2.1.1.37). Catalysed by DNA (cytosine-5)-methyltransferase 1: dcm (F1611_10170).
* 1D-myo-Inositol 3-phosphate <=> myo-Inositol. 1D-myo-Inositol 3-phosphate + H2O <=> myo-Inositol + Orthophosphate (R01187, EC 3.1.3.25). Catalysed by myo-inositol-1(or 4)-monophosphatase: F1611_03745.
* L-Arginine <=> Agmatine. L-Arginine <=> Agmatine + CO2 (R00566, EC 4.1.1.19). Catalysed by arginine decarboxylase: speA (F1611_15425).
* N4-Acetylaminobutanal <=> 4-Acetamidobutanoate. N4-Acetylaminobutanal + NAD+ + H2O <=> 4-Acetamidobutanoate + NADH + H+ (R05050, EC 1.2.1.3). Catalysed by aldehyde dehydrogenase (NAD+): F1611_08400.
* (R)-2-Methylmalate <=> 2-Methylmaleate. (R)-2-Methylmalate <=> 2-Methylmaleate + H2O (R03896, EC 4.2.1.35). Catalysed by 3-isopropylmalate/(R)-2-methylmalate dehydratase large subunit: F1611_06225.
* 2-Methylmaleate <=> D-erythro-3-Methylmalate. 2-Methylmaleate + H2O <=> D-erythro-3-Methylmalate (R03898, EC 4.2.1.35). Catalysed by 3-isopropylmalate/(R)-2-methylmalate dehydratase large subunit: F1611_06225.
* 1-Acyl-sn-glycerol 3-phosphate <=> Phosphatidate. Phosphatidate + CoA <=> 1-Acyl-sn-glycerol 3-phosphate + Acyl-CoA (R02241, EC 2.3.1.51). Catalysed by 1-acyl-sn-glycerol-3-phosphate acyltransferase: F1611_04150.
* 2,5-Dioxopentanoate <=> 2-Oxoglutarate. 2,5-Dioxopentanoate + NADP+ + H2O <=> 2-Oxoglutarate + NADPH + H+ (R00264, EC 1.2.1.3). Catalysed by aldehyde dehydrogenase (NAD+): F1611_08400.
* L-Ornithine <=> L-Glutamate 5-semialdehyde. L-Ornithine + 2-Oxoglutarate <=> L-Glutamate 5-semialdehyde + L-Glutamate (R00667, EC 2.6.1.13). Catalysed by ornithine--oxo-acid transaminase: rocD (F1611_09830).
* Chorismate <=> Prephenate (R01715, EC 5.4.99.5). Catalysed by chorismate mutase: F1611_16355.
* Phenylpyruvate <=> L-Phenylalanine. L-Phenylalanine + 2-Oxoglutarate <=> Phenylpyruvate + L-Glutamate (R00694, EC 2.6.1.1, 2.6.1.9). Catalysed by aspartate aminotransferase: F1611_00575, F1611_16130; histidinol-phosphate aminotransferase: F1611_01225, hisC.
* L-Glutamate <=> 4-Aminobutanoate. L-Glutamate <=> 4-Aminobutanoate + CO2 (R00261, EC 4.1.1.15). Catalysed by glutamate decarboxylase: F1611_09725.
* alpha-D-Glucose 6-phosphate <=> D-Glucose 1-phosphate. D-Glucose 1-phosphate <=> alpha-D-Glucose 6-phosphate (R00959, EC 5.4.2.2). Catalysed by phosphoglucomutase: F1611_19840.
* alpha-Isopropylmalate <=> 2-Isopropylmaleate + H2O (R03968, EC 4.2.1.33). Catalysed by 3-isopropylmalate/(R)-2-methylmalate dehydratase large subunit: F1611_06225.
* (2R,3S)-3-Isopropylmalate <=> 2-Isopropylmaleate + H2O (R04001, EC 4.2.1.33). Catalysed by 3-isopropylmalate/(R)-2-methylmalate dehydratase large subunit: F1611_06225.
* L-Glutamate 5-semialdehyde <=> L-Glutamate. L-Glutamate 5-semialdehyde + NADP+ + H2O <=> L-Glutamate + NADPH + H+ (R13148, EC 1.2.1.88). Catalysed by 1-pyrroline-5-carboxylate dehydrogenase: pruA (F1611_10595).
* UDP-glucuronate <=> UDP-D-xylose. UDP-glucuronate <=> UDP-D-xylose + CO2 (R01384, EC 4.1.1.35). Catalysed by UDP-glucuronate decarboxylase: F1611_03180.
* Hexadecanoic acid <=> Palmitoyl-CoA. ATP + Hexadecanoic acid + CoA <=> AMP + Palmitoyl-CoA + Diphosphate (R01280, EC 6.2.1.3). Catalysed by long-chain-fatty-acid---CoA ligase: F1611_03025, F1611_09735, F1611_09745, F1611_13525.
* Ubiquinone + NADH + H+ => Ubiquinol + NAD+. Ubiquinone + NADH + H+ + 4 H+ <=> Ubiquinol + NAD+ + 4 H+ (R11945, EC 7.1.1.2). Catalysed by NADH-quinone oxidoreductase subunit H: nuoH (F1611_03610); NADH-quinone oxidoreductase subunit I: F1611_03605; NADH-quinone oxidoreductase subunit J: F1611_03600; NADH-quinone oxidoreductase subunit L: nuoL (F1611_03590); NADH-quinone oxidoreductase subunit M: F1611_03585; NADH-quinone oxidoreductase subunit N: F1611_03580; NAD(P)H-quinone oxidoreductase subunit 4L: nuoK (F1611_03595).
* D-Ribose 5-phosphate <=> 5-Phospho-alpha-D-ribose 1-diphosphate. ATP + D-Ribose 5-phosphate <=> AMP + 5-Phospho-alpha-D-ribose 1-diphosphate (R01049, EC 2.7.6.1). Catalysed by ribose-phosphate pyrophosphokinase: F1611_15500.
* D-Ribose 5-phosphate + D-Glyceraldehyde 3-phosphate + L-Glutamine <=> Pyridoxal phosphate. D-Ribose 5-phosphate + D-Glyceraldehyde 3-phosphate + L-Glutamine <=> Pyridoxal phosphate + L-Glutamate + 3 H2O + Orthophosphate (R10089, EC 4.3.3.6). Catalysed by pyridoxal 5'-phosphate synthase pdxS subunit: pdxS (F1611_02460); pyridoxal 5'-phosphate synthase pdxT subunit: pdxT (F1611_02465).
* 2-Oxoadipate <=> Glutaryl-CoA. 2-Oxoadipate + CoA + NAD+ <=> Glutaryl-CoA + CO2 + NADH + H+ (R01933, EC 1.2.1.-). Catalysed by dihydrolipoyl dehydrogenase: lpdA.
* Malonyl-[acyl-carrier protein] + Hexadecanoyl-[acp] <=> 3-Oxostearoyl-[acp]. Hexadecanoyl-[acp] + Malonyl-[acyl-carrier protein] <=> 3-Oxostearoyl-[acp] + Acyl-carrier protein + CO2 (R07762, EC 2.3.1.179). Catalysed by 3-oxoacyl-[acyl-carrier-protein] synthase II: fabF.
* 3-Oxostearoyl-[acp] <=> (3R)-3-Hydroxyoctadecanoyl-[acyl-carrier protein]. 3-Oxostearoyl-[acp] + NADPH + H+ <=> (3R)-3-Hydroxyoctadecanoyl-[acyl-carrier protein] + NADP+ (R07763, EC 1.1.1.100). Catalysed by 3-oxoacyl-[acyl-carrier protein] reductase: fabG, F1611_19245.
* (2E)-Octadecenoyl-[acp] <=> Octadecanoyl-[acyl-carrier protein]. (2E)-Octadecenoyl-[acp] + NADH + H+ <=> Octadecanoyl-[acyl-carrier protein] + NAD+ (R07765, EC 1.3.1.9). Catalysed by enoyl-[acyl-carrier protein] reductase I: F1611_06355; enoyl-[acyl-carrier protein] reductase II: F1611_01445.
* CoA <=> Acyl-carrier protein. CoA + Apo-[acyl-carrier protein] <=> Adenosine 3',5'-bisphosphate + Acyl-carrier protein (R01625, EC 2.7.8.-). Catalysed by 4'-phosphopantetheinyl transferase: F1611_18655.
* Acyl-carrier protein <=> Pantetheine 4'-phosphate. Acyl-carrier protein + H2O <=> Pantetheine 4'-phosphate + Apo-[acyl-carrier protein] (R01623, EC 3.1.4.14). Catalysed by acyl carrier protein phosphodiesterase: F1611_04125.
* Acetoacetyl-CoA <=> (S)-3-Hydroxybutanoyl-CoA. (S)-3-Hydroxybutanoyl-CoA + NADP+ <=> Acetoacetyl-CoA + NADPH + H+ (R01976, EC 1.1.1.157). Catalysed by 3-hydroxybutyryl-CoA dehydrogenase: F1611_19135.
* Propanoyl-CoA <=> Propanoyl phosphate. Propanoyl-CoA + Orthophosphate <=> Propanoyl phosphate + CoA (R00921, EC 2.3.1.8). Catalysed by phosphate acetyltransferase: pta.
* Fumarate <=> L-Aspartate. L-Aspartate <=> Fumarate + Ammonia (R00490, EC 4.3.1.1). Catalysed by aspartate ammonia-lyase: aspA (F1611_00490).
* L-Glutamate <=> L-Glutamine. L-Glutamine + H2O <=> L-Glutamate + Ammonia (R00256, EC 3.5.1.2, 6.3.5.5). Catalysed by glutaminase: F1611_16695; carbamoyl-phosphate synthase large subunit: carB; carbamoyl-phosphate synthase small subunit: carA.
* 2-Oxoglutaramate <=> 2-Oxoglutarate. 2-Oxoglutaramate + H2O <=> 2-Oxoglutarate + Ammonia (R00269, EC 3.5.1.3). Catalysed by omega-amidase: F1611_05340, F1611_15210.
* L-Glutamate <=> D-Glutamate (R00260, EC 5.1.1.3). Catalysed by glutamate racemase: murI (F1611_10745).
* L-Glutamate <=> (S)-1-Pyrroline-5-carboxylate. (S)-1-Pyrroline-5-carboxylate + NAD+ + 2 H2O <=> L-Glutamate + NADH + H+ (R00707, EC 1.2.1.88). Catalysed by 1-pyrroline-5-carboxylate dehydrogenase: pruA.
* (4R)-4-Hydroxy-2-oxoglutarate <=> L-erythro-4-Hydroxyglutamate. L-erythro-4-Hydroxyglutamate + 2-Oxoglutarate <=> (4R)-4-Hydroxy-2-oxoglutarate + L-Glutamate (R05052, EC 2.6.1.1). Catalysed by aspartate aminotransferase: F1611_00575, F1611_16130.
* L-erythro-4-Hydroxyglutamate <=> L-1-Pyrroline-3-hydroxy-5-carboxylate. L-1-Pyrroline-3-hydroxy-5-carboxylate + NAD+ + 2 H2O <=> L-erythro-4-Hydroxyglutamate + NADH + H+ (R04444, EC 1.2.1.88). Catalysed by 1-pyrroline-5-carboxylate dehydrogenase: pruA.
* L-erythro-4-Hydroxyglutamate <=> L-1-Pyrroline-3-hydroxy-5-carboxylate. L-1-Pyrroline-3-hydroxy-5-carboxylate + NADP+ + 2 H2O <=> L-erythro-4-Hydroxyglutamate + NADPH + H+ (R04445, EC 1.2.1.88). Catalysed by 1-pyrroline-5-carboxylate dehydrogenase: pruA.
* L-erythro-4-Hydroxyglutamate <=> L-4-Hydroxyglutamate semialdehyde. L-erythro-4-Hydroxyglutamate + NADH + H+ <=> L-4-Hydroxyglutamate semialdehyde + NAD+ + H2O (R05051, EC 1.2.1.88). Catalysed by 1-pyrroline-5-carboxylate dehydrogenase: pruA.
* Pyridoxine <=> Pyridoxine phosphate. ATP + Pyridoxine <=> ADP + Pyridoxine phosphate (R01909, EC 2.7.1.35). Catalysed by pyridoxine kinase: F1611_11940.
* Glycine <=> L-2-Amino-3-oxobutanoic acid. Acetyl-CoA + Glycine <=> CoA + L-2-Amino-3-oxobutanoic acid (R00371, EC 2.3.1.29). Catalysed by glycine C-acetyltransferase: F1611_10635, kbl (F1611_19415).
* Glycine <=> L-Threonine. L-Threonine <=> Glycine + Acetaldehyde (R00751, EC 4.1.2.48). Catalysed by threonine aldolase: F1611_09110.
* Ammonia <=> Hydroxylamine. Ammonia + NAD+ + H2O <=> Hydroxylamine + NADH + H+ (R00143, EC 1.7.99.1). Catalysed by hydroxylamine reductase: hcp (F1611_02565).
* Ammonia <=> Carbamoyl phosphate. ATP + Ammonia + HCO3- <=> ADP + Carbamoyl phosphate + H2O (R00150, EC 2.7.2.2). Catalysed by carbamate kinase: F1611_11475.
* Acetate <=> Acetyl-CoA. ATP + Acetate + CoA <=> ADP + Acetyl-CoA + Orthophosphate (R00229, EC 6.2.1.13). Catalysed by acetate---CoA ligase (ADP-forming): F1611_14770.
* Acetaldehyde <=> Acetate. Acetaldehyde + NAD+ + H2O <=> Acetate + NADH + H+ (R00710, EC 1.2.1.3). Catalysed by aldehyde dehydrogenase (NAD+): F1611_08400.
* alpha-D-Ribose 1,2-cyclic phosphate 5-phosphate <=> D-Ribose 1,5-bisphosphate. alpha-D-Ribose 1,2-cyclic phosphate 5-phosphate + H2O <=> D-Ribose 1,5-bisphosphate (R10205, EC 3.1.4.55). Catalysed by phosphoribosyl 1,2-cyclic phosphate phosphodiesterase: F1611_06740.
* Pyruvate <=> L-Cysteine. L-Cysteine + H2O <=> Hydrogen sulfide + Pyruvate + Ammonia (R00782, EC 4.4.1.13). Catalysed by cysteine-S-conjugate beta-lyase: F1611_16755.
* L-Cystine <=> Thiocysteine. L-Cystine + H2O <=> Pyruvate + Ammonia + Thiocysteine (R02408, EC 4.4.1.13). Catalysed by cysteine-S-conjugate beta-lyase: F1611_16755.
* L-Cysteate <=> 3-Sulfopyruvate. L-Cysteate + 2-Oxoglutarate <=> 3-Sulfopyruvate + L-Glutamate (R02433, EC 2.6.1.1). Catalysed by aspartate aminotransferase: F1611_00575, F1611_16130.
* D-Alanine <=> D-Alanyl-D-alanine. ATP + 2 D-Alanine <=> ADP + Orthophosphate + D-Alanyl-D-alanine (R01150, EC 6.3.2.4). Catalysed by D-alanine-D-alanine ligase: F1611_00930.
* 3-Sulfinylpyruvate <=> 3-Sulfino-L-alanine. 3-Sulfino-L-alanine + 2-Oxoglutarate <=> 3-Sulfinylpyruvate + L-Glutamate (R02619, EC 2.6.1.1). Catalysed by aspartate aminotransferase: F1611_00575, F1611_16130.
* 3-Sulfino-L-alanine <=> Hypotaurine. 3-Sulfino-L-alanine <=> Hypotaurine + CO2 (R02466, EC 4.1.1.15). Catalysed by glutamate decarboxylase: F1611_09725.
* Taurine <=> L-Cysteate. L-Cysteate <=> Taurine + CO2 (R01682, EC 4.1.1.15). Catalysed by glutamate decarboxylase: F1611_09725.
* Mercaptopyruvate <=> L-Cysteine. L-Cysteine + 2-Oxoglutarate <=> Mercaptopyruvate + Glutamate (R00896, EC 2.6.1.1). Catalysed by aspartate aminotransferase: F1611_00575, F1611_16130.
* Methylglyoxal <=> Hydroxyacetone. Methylglyoxal + NADPH + H+ <=> Hydroxyacetone + NADP+ (R02528, EC 1.1.1.-). Catalysed by NADP-dependent alcohol dehydrogenase: F1611_07210.
* Phosphoenolpyruvate <=> Pyruvate. Nucleoside triphosphate + Pyruvate <=> NDP + Phosphoenolpyruvate (R02320, EC 2.7.1.40). Catalysed by pyruvate kinase: pyk.
* Oxaloacetate <=> L-Aspartate. L-Aspartate + H2O + Oxygen <=> Oxaloacetate + Ammonia + Hydrogen peroxide (R00357, EC 1.4.3.16). Catalysed by L-aspartate oxidase: nadB.
* Oxaloacetate <=> Pyruvate. Oxaloacetate + 2 Sodium cation <=> Pyruvate + CO2 + 2 Sodium cation (R12212, EC 7.2.4.2). Catalysed by carboxybiotin decarboxylase: F1611_09105.
* L-Threonine O-3-phosphate <=> D-1-Aminopropan-2-ol O-phosphate. L-Threonine O-3-phosphate <=> D-1-Aminopropan-2-ol O-phosphate + CO2 (R06530, EC 4.1.1.81). Catalysed by threonine-phosphate decarboxylase: F1611_18835.
* 2-Oxoglutarate <=> Succinyl-CoA. 2-Oxoglutarate + CoA + NAD+ <=> Succinyl-CoA + CO2 + NADH + H+ (R08549, EC 1.2.1.105). Catalysed by dihydrolipoyl dehydrogenase: lpdA.
* D-Glutamate <=> D-Glutamine. D-Glutamine + H2O <=> D-Glutamate + Ammonia (R01579, EC 3.5.1.2). Catalysed by glutaminase: F1611_16695.
* 5'-Methylthioadenosine <=> 5'-S-Methyl-5'-thioinosine. 5'-Methylthioadenosine + H2O <=> 5'-S-Methyl-5'-thioinosine + Ammonia (R09660, EC 3.5.4.31). Catalysed by 5-methylthioadenosine/S-adenosylhomocysteine deaminase: F1611_15395.
* 2-Methylpropanoyl-CoA <=> 2-Methylprop-2-enoyl-CoA. 2-Methylpropanoyl-CoA + Acceptor <=> 2-Methylprop-2-enoyl-CoA + Reduced acceptor (R02661, EC 1.3.8.1). Catalysed by butyryl-CoA dehydrogenase: F1611_19315.
* (S)-Methylmalonate semialdehyde <=> Methylmalonate. (S)-Methylmalonate semialdehyde + NAD+ + H2O <=> Methylmalonate + NADH + H+ (R03869, EC 1.2.1.3). Catalysed by aldehyde dehydrogenase (NAD+): F1611_08400.
* Mandelonitrile <=> Prunasin. Prunasin + H2O <=> Mandelonitrile + D-Glucose (R02558, EC 3.2.1.21). Catalysed by beta-glucosidase: F1611_00330.
* Prunasin <=> Amygdalin. Prunasin + D-Glucose <=> Amygdalin + H2O (R02985, EC 3.2.1.21). Catalysed by beta-glucosidase: F1611_00330.
* Quercetin <=> Isoquercitrin. Isoquercitrin + H2O <=> Quercetin + beta-D-Glucose (R13065, EC 3.2.1.21). Catalysed by beta-glucosidase: F1611_00330.
* Glycerone phosphate <=> Methylglyoxal. Glycerone phosphate <=> Methylglyoxal + Orthophosphate (R01016, EC 4.2.3.3). Catalysed by methylglyoxal synthase: F1611_13650.
* D-Fructose 6-phosphate <=> D-Fructose 1,6-bisphosphate. Diphosphate + D-Fructose 6-phosphate <=> Orthophosphate + D-Fructose 1,6-bisphosphate (R00764, EC 2.7.1.90). Catalysed by ATP-dependent phosphofructokinase / diphosphate-dependent phosphofructokinase: F1611_11550.
* GTP <=> Guanosine 3'-diphosphate 5'-triphosphate. ATP + GTP <=> AMP + Guanosine 3'-diphosphate 5'-triphosphate (R00429, EC 2.7.6.5). Catalysed by GTP diphosphokinase / guanosine-3',5'-bis(diphosphate) 3'-diphosphatase: F1611_10740.
* Guanosine 3'-diphosphate 5'-triphosphate <=> Guanosine 3',5'-bis(diphosphate). Guanosine 3'-diphosphate 5'-triphosphate + H2O <=> Guanosine 3',5'-bis(diphosphate) + Orthophosphate (R03409, EC 3.6.1.11, 3.6.1.40). Catalysed by exopolyphosphatase / guanosine-5'-triphosphate,3'-diphosphate pyrophosphatase: F1611_10055.
* Guanosine 3',5'-bis(diphosphate) <=> GDP. Guanosine 3',5'-bis(diphosphate) + H2O <=> GDP + Diphosphate (R00336, EC 3.1.7.2). Catalysed by GTP diphosphokinase / guanosine-3',5'-bis(diphosphate) 3'-diphosphatase: F1611_10740.
* GDP <=> GTP. GTP + Pyruvate <=> GDP + Phosphoenolpyruvate (R00430, EC 2.7.1.40). Catalysed by pyruvate kinase: pyk.
* Guanine <=> GMP. GMP + Diphosphate <=> Guanine + 5-Phospho-alpha-D-ribose 1-diphosphate (R01229, EC 2.4.2.22, 2.4.2.8). Catalysed by hypoxanthine phosphoribosyltransferase: F1611_02780; xanthine phosphoribosyltransferase: xpt (F1611_06855).
* Xanthine <=> Xanthosine 5'-phosphate. Xanthosine 5'-phosphate + Diphosphate <=> Xanthine + 5-Phospho-alpha-D-ribose 1-diphosphate (R02142, EC 2.4.2.22, 2.4.2.8). Catalysed by hypoxanthine phosphoribosyltransferase: F1611_02780; xanthine phosphoribosyltransferase: xpt.
* Xanthosine 5'-phosphate <=> Xanthosine. Xanthosine 5'-phosphate + H2O <=> Xanthosine + Orthophosphate (R02719, EC 3.1.3.5). Catalysed by 5'-nucleotidase: F1611_11215.
* Xanthosine <=> Xanthine. Xanthosine + Orthophosphate <=> Xanthine + alpha-D-Ribose 1-phosphate (R02297, EC 2.4.2.1). Catalysed by purine-nucleoside phosphorylase: F1611_12340.
* dGTP <=> dGMP. dGTP + H2O <=> dGMP + Diphosphate (R01855, EC 3.6.1.-). Catalysed by XTP/dITP diphosphohydrolase: F1611_15030.
* dGTP <=> Deoxyguanosine. dGTP + H2O <=> Deoxyguanosine + Triphosphate (R01856, EC 3.1.5.1). Catalysed by dGTPase: F1611_11030.
* Deoxyguanosine <=> dGMP. dGMP + H2O <=> Deoxyguanosine + Orthophosphate (R01968, EC 3.1.3.5). Catalysed by 5'-nucleotidase: F1611_11215.
* Deoxyguanosine <=> Guanine. Deoxyguanosine + Orthophosphate <=> Guanine + 2-Deoxy-D-ribose 1-phosphate (R01969, EC 2.4.2.1). Catalysed by purine-nucleoside phosphorylase: F1611_12340.
* Dihydrofolate <=> Folate. Dihydrofolate + NAD+ <=> Folate + NADH + H+ (R02235, EC 1.5.1.3). Catalysed by dihydrofolate reductase: F1611_01205.
* Folate <=> Tetrahydrofolate. Tetrahydrofolate + 2 NAD+ <=> Folate + 2 NADH + 2 H+ (R00937, EC 1.5.1.3). Catalysed by dihydrofolate reductase: F1611_01205.
* Tetrahydrofolate <=> Folinic acid. Folinic acid + L-Glutamate <=> Tetrahydrofolate + N-Formyl-L-glutamate (R03189, EC 2.1.2.5). Catalysed by glutamate formiminotransferase / formiminotetrahydrofolate cyclodeaminase: ftcD.
* Folinic acid <=> 5,10-Methenyltetrahydrofolate. ATP + Folinic acid + H+ <=> ADP + Orthophosphate + 5,10-Methenyltetrahydrofolate (R02301, EC 6.3.3.2). Catalysed by 5-formyltetrahydrofolate cyclo-ligase: F1611_01150.
* 5,10-Methenyltetrahydrofolate <=> 5-Formiminotetrahydrofolate. 5-Formiminotetrahydrofolate + H+ <=> 5,10-Methenyltetrahydrofolate + Ammonia (R02302, EC 4.3.1.4). Catalysed by glutamate formiminotransferase / formiminotetrahydrofolate cyclodeaminase: ftcD.
* Tetrahydrofolate <=> 10-Formyltetrahydrofolate. L-Methionyl-tRNA + 10-Formyltetrahydrofolate <=> Tetrahydrofolate + N-Formylmethionyl-tRNA (R03940, EC 2.1.2.9). Catalysed by methionyl-tRNA formyltransferase: F1611_04700.
* Tetrahydrofolate <=> 5,10-Methenyltetrahydrofolate. 5'-Phosphoribosylglycinamide + 5,10-Methenyltetrahydrofolate + H2O <=> 5'-Phosphoribosyl-N-formylglycinamide + Tetrahydrofolate (R04326, EC 2.1.2.2). Catalysed by phosphoribosylglycinamide formyltransferase 1: purN.
* Folate <=> Tetrahydrofolate. Tetrahydrofolate + 2 NADP+ <=> Folate + 2 NADPH + 2 H+ (R00940, EC 1.5.1.3). Catalysed by dihydrofolate reductase: F1611_01205.
* Dihydrofolate <=> Folate. Dihydrofolate + NADP+ <=> Folate + NADPH + H+ (R02236, EC 1.5.1.3). Catalysed by dihydrofolate reductase: F1611_01205.
* AMP <=> Adenine. AMP + H2O <=> Adenine + D-Ribose 5-phosphate (R00182, EC 3.2.2.4). Catalysed by AMP nucleosidase: F1611_01325.
* Adenosine <=> Adenine. Adenosine + Orthophosphate <=> Adenine + alpha-D-Ribose 1-phosphate (R01561, EC 2.4.2.1). Catalysed by purine-nucleoside phosphorylase: F1611_12340; purine-nucleoside/S-methyl-5'-thioadenosine phosphorylase / adenosine deaminase: pgeF.
* dATP <=> dADP. dATP + Pyruvate <=> dADP + Phosphoenolpyruvate (R01138, EC 2.7.1.40). Catalysed by pyruvate kinase: pyk.
* dADP <=> dAMP. ATP + dAMP <=> ADP + dADP (R01547, EC 2.7.4.3). Catalysed by adenylate kinase: F1611_06190.
* dAMP <=> Deoxyadenosine. dAMP + H2O <=> Deoxyadenosine + Orthophosphate (R02088, EC 3.1.3.5). Catalysed by 5'-nucleotidase: F1611_11215.
* Deoxyadenosine <=> Adenine. Deoxyadenosine + Orthophosphate <=> Adenine + 2-Deoxy-D-ribose 1-phosphate (R02557, EC 2.4.2.1). Catalysed by purine-nucleoside phosphorylase: F1611_12340.
* L-Methionine <=> L-Methionine S-oxide. L-Methionine + Thioredoxin disulfide + H2O <=> L-Methionine S-oxide + Thioredoxin (R02025, EC 1.8.4.14). Catalysed by L-methionine (R)-S-oxide reductase: F1611_06530.
* Cob(I)yrinate a,c diamide <=> Adenosyl cobyrinate a,c diamide. Cob(I)yrinate a,c diamide + ATP <=> Adenosyl cobyrinate a,c diamide + Triphosphate (R05220, EC 2.5.1.17). Catalysed by cob(I)alamin adenosyltransferase: F1611_00510, F1611_18845.
* Hypoxanthine <=> Adenine. Adenine + H2O <=> Hypoxanthine + Ammonia (R01244, EC 3.5.4.2). Catalysed by adenine deaminase: ade (F1611_16365).
* Hypoxanthine <=> Deoxyinosine. Deoxyinosine + Orthophosphate <=> Hypoxanthine + 2-Deoxy-D-ribose 1-phosphate (R02748, EC 2.4.2.1). Catalysed by purine-nucleoside phosphorylase: F1611_12340.
* IMP <=> Hypoxanthine. IMP + Diphosphate <=> Hypoxanthine + 5-Phospho-alpha-D-ribose 1-diphosphate (R01132, EC 2.4.2.8). Catalysed by hypoxanthine phosphoribosyltransferase: F1611_02780.
* Dimethylallyl diphosphate <=> tRNA containing 6-isopentenyladenosine. Dimethylallyl diphosphate + tRNA adenine <=> Diphosphate + tRNA containing 6-isopentenyladenosine (R01122, EC 2.5.1.75). Catalysed by tRNA dimethylallyltransferase: miaA (F1611_03370), miaA (F1611_08410).
* D-Fructose <=> D-Fructose 6-phosphate. ATP + D-Fructose <=> ADP + D-Fructose 6-phosphate (R00760, EC 2.7.1.4). Catalysed by fructokinase: F1611_02340.
* D-Fructose 1-phosphate <=> Glycerone phosphate. D-Fructose 1-phosphate <=> Glycerone phosphate + D-Glyceraldehyde (R02568, EC 4.1.2.13). Catalysed by fructose-bisphosphate aldolase, class II: F1611_18920; fructose-bisphosphate aldolase, class I: F1611_02415.
* alpha-D-Glucose <=> beta-D-Glucose (R01602, EC 5.1.3.3). Catalysed by aldose 1-epimerase: F1611_00605.
* beta-D-Glucose <=> beta-D-Glucose 6-phosphate. ATP + beta-D-Glucose <=> ADP + beta-D-Glucose 6-phosphate (R01600, EC 2.7.1.2). Catalysed by glucokinase: F1611_01285, F1611_03970.
* CTP <=> CMP. CTP + H2O <=> CMP + Diphosphate (R00515, EC 3.6.1.-). Catalysed by nucleoside triphosphate pyrophosphatase: maf (F1611_06795).
* CMP <=> Cytidine. CMP + H2O <=> Cytidine + Orthophosphate (R00511, EC 3.1.3.5). Catalysed by 5'-nucleotidase: F1611_11215.
* Cytidine <=> Uridine. Cytidine + H2O <=> Uridine + Ammonia (R01878, EC 3.5.4.5). Catalysed by cytidine deaminase: F1611_01470.
* CMP <=> Cytidine. ATP + Cytidine <=> ADP + CMP (R00513, EC 2.7.1.48). Catalysed by uridine kinase: F1611_01745.
* CMP <=> Cytidine. UTP + Cytidine <=> UDP + CMP (R00516). Catalysed by uridine kinase: F1611_01745.
* CMP <=> Cytidine. GTP + Cytidine <=> GDP + CMP (R00517, EC 2.7.1.48). Catalysed by uridine kinase: F1611_01745.
* CMP <=> Cytidine. dATP + Cytidine <=> dADP + CMP (R01548). Catalysed by uridine kinase: F1611_01745.
* CMP <=> Cytidine. dGTP + Cytidine <=> dGDP + CMP (R02091). Catalysed by uridine kinase: F1611_01745.
* CMP <=> Cytidine. dCTP + Cytidine <=> dCDP + CMP (R02371). Catalysed by uridine kinase: F1611_01745.
* CMP <=> Cytidine. dUTP + Cytidine <=> dUDP + CMP (R02372). Catalysed by uridine kinase: F1611_01745.
* CDP <=> CMP. ATP + CMP <=> ADP + CDP (R00512, EC 2.7.4.25). Catalysed by CMP/dCMP kinase: F1611_10365.
* dUMP <=> dCMP. dCMP + H2O <=> dUMP + Ammonia (R01663, EC 3.5.4.12). Catalysed by dCMP deaminase: F1611_15790.
* L-Lysine <=> (3S)-3,6-Diaminohexanoate (R00461, EC 5.4.3.2). Catalysed by lysine 2,3-aminomutase: ablA (F1611_19350).
* (3S)-3,6-Diaminohexanoate <=> (3S,5S)-3,5-Diaminohexanoate (R03275, EC 5.4.3.3). Catalysed by beta-lysine 5,6-aminomutase alpha subunit: F1611_19335; beta-lysine 5,6-aminomutase beta subunit: F1611_19330.
* (3S,5S)-3,5-Diaminohexanoate <=> (S)-5-Amino-3-oxohexanoic acid. (3S,5S)-3,5-Diaminohexanoate + H2O + NAD+ <=> (S)-5-Amino-3-oxohexanoic acid + Ammonia + NADH + H+ (R03349, EC 1.4.1.11). Catalysed by L-erythro-3,5-diaminohexanoate dehydrogenase: F1611_19355, F1611_19360.
* (S)-5-Amino-3-oxohexanoic acid <=> L-3-Aminobutyryl-CoA. (S)-5-Amino-3-oxohexanoic acid + Acetyl-CoA <=> L-3-Aminobutyryl-CoA + Acetoacetate (R10564, EC 2.3.1.247). Catalysed by 3-keto-5-aminohexanoate cleavage enzyme: F1611_19365.
* L-3-Aminobutyryl-CoA <=> Crotonoyl-CoA. L-3-Aminobutyryl-CoA <=> Crotonoyl-CoA + Ammonia (R03030, EC 4.3.1.14). Catalysed by 3-aminobutyryl-CoA ammonia-lyase: F1611_19370.
* Glutaconyl-1-CoA <=> Crotonoyl-CoA. Glutaconyl-1-CoA <=> Crotonoyl-CoA + CO2 (R03028, EC 1.3.8.6, 7.2.4.5). Catalysed by carboxybiotin decarboxylase: F1611_09105.
* D-Lysine <=> (2R,5S)-2,5-Diaminohexanoate (R02852, EC 5.4.3.3). Catalysed by beta-lysine 5,6-aminomutase alpha subunit: F1611_19335; beta-lysine 5,6-aminomutase beta subunit: F1611_19330.
* L-Serine <=> Dehydroalanine. L-Serine <=> Dehydroalanine + H2O (R00590, EC 4.3.1.17). Catalysed by L-serine dehydratase: F1611_08015.
* L-Serine <=> 5,10-Methylenetetrahydromethanopterin. L-Serine + 5,6,7,8-Tetrahydromethanopterin <=> 5,10-Methylenetetrahydromethanopterin + Glycine + H2O (R09099, EC 2.1.2.1). Catalysed by glycine hydroxymethyltransferase: F1611_05180.
* Chitobiose <=> N-Acetyl-D-glucosamine. Chitobiose + H2O <=> 2 N-Acetyl-D-glucosamine (R00022, EC 3.2.1.52). Catalysed by hexosaminidase: F1611_08110.
* alpha-D-Ribose 1-phosphate <=> D-Ribose 5-phosphate (R01057, EC 5.4.2.2). Catalysed by phosphoglucomutase: F1611_19840.
* UMP <=> UTP. UTP + H2O <=> UMP + Diphosphate (R00662, EC 3.6.1.-). Catalysed by nucleoside triphosphate pyrophosphatase: maf.
* UMP <=> Uridine. UMP + H2O <=> Uridine + Orthophosphate (R00963, EC 3.1.3.5). Catalysed by 5'-nucleotidase: F1611_11215.
* UMP <=> Uracil. UMP + Diphosphate <=> Uracil + 5-Phospho-alpha-D-ribose 1-diphosphate (R00966, EC 2.4.2.9). Catalysed by uracil phosphoribosyltransferase: F1611_08200.
* UMP <=> Uridine. UTP + Uridine <=> UDP + UMP (R00967). Catalysed by uridine kinase: F1611_01745.
* UMP <=> Uridine. GTP + Uridine <=> GDP + UMP (R00968, EC 2.7.1.48). Catalysed by uridine kinase: F1611_01745.
* UMP <=> Uridine. ITP + Uridine <=> IDP + UMP (R00970). Catalysed by uridine kinase: F1611_01745.
* UMP <=> Uridine. dGTP + Uridine <=> dGDP + UMP (R01880). Catalysed by uridine kinase: F1611_01745.
